# Ubiquinone and other terpenoid-quinone biosynthesis - Bifidobacterium longum subsp. longum F8
KEGG pathway blg00130
Organism: Bifidobacterium longum subsp. longum F8 (Prokaryotes > Bacteria > Actinomycetota > Bifidobacterium)
The steps and any description are KEGG's general ones. This genome's genes are matched to them by orthology.
Class: Metabolism > Metabolism of cofactors and vitamins

[Reactions]
  Isochorismate => 2-Succinyl-5-enolpyruvyl-6-hydroxy-3-cyclohexene-1-carboxylate. Isochorismate + 2-Oxoglutarate <=> 2-Succinyl-5-enolpyruvyl-6-hydroxy-3-cyclohexene-1-carboxylate + CO2 (R08165, EC 2.2.1.9). Catalysed by 2-succinyl-5-enolpyruvyl-6-hydroxy-3-cyclohexene-1-carboxylate synthase: BIL_14900.
  1,4-Dihydroxy-2-naphthoate + all-trans-Polyprenyl diphosphate => Demethylmenaquinol. all-trans-Polyprenyl diphosphate + 1,4-Dihydroxy-2-naphthoate <=> Demethylmenaquinol + Diphosphate + CO2 (R10757, EC 2.5.1.74). Catalysed by 1,4-dihydroxy-2-naphthoate polyprenyltransferase: BIL_03640.
